AGORA2 Escherichia coli J53: Fluorobenzoate degradation
Organism: Escherichia coli J53
3 reactions and 1 gene.

1. 3-fluorocyclohexadiene-cis,cis-1,2-diol-1-carboxylate:NAD+oxidoreductase (decarboxylating) (3FCHDCOR)
   3-Fluorocyclohexadiene-cis,cis-1,2-diol-1-carboxylate + NAD+ → 3-Fluorocatechol + CO2 + NADH  (cytosol)
   Genes: WP_000347651.1

2. 4-fluorocyclohexadiene-cis,cis-1,2-diol-1-carboxylate:NAD+oxidoreductase (decarboxylating) (4FCHDCOR)
   4-Fluorocyclohexadiene-cis,cis-1,2-diol-1-carboxylate + NAD+ ⇌ 4-Fluorocatechol + CO2 + NADH  (cytosol)
   Genes: WP_000347651.1

3. 5-Fluorocyclohexadiene-cis,cis-1,2-diol-1-carboxylate:NAD+oxidoreductase (decarboxylating) (5FCHDCOR)
   5-Fluorocyclohexadiene-cis,cis-1,2-diol-1-carboxylate + NAD+ ⇌ 4-Fluorocatechol + CO2 + NADH  (cytosol)
   Genes: WP_000347651.1